One subsystem of Lactobacillus sp. UMNPBX7 (Tjmoutinho/Lactobacillus), a genome-scale metabolic model of Lactobacillus sp. UMNPBX7: 11 reactions and 11 genes.
The model file names no subsystems; reactions are grouped by the subsystem or pathway that their identifiers have in BiGG, VMH, KEGG or MetaCyc, so a group may be only a fragment of its pathway.

- ATP + PAN ⇌ ADP + H+ + 4-phosphopantothenate in the cytosol. ATP:pantothenate 4'-phosphotransferase (EC 2.7.1.33), encoded by 2042040_._3_._peg_._628 or 2042040_._3_._peg_._628.
- CTP + L-Cysteine + 4-phosphopantothenate → PPi + CMP + 2 H+ + (R)-4'-Phosphopantothenoyl-L-cysteine in the cytosol. (R)-4'-Phosphopantothenate:L-cysteine ligase (EC 6.3.2.5), encoded by 2042040_._3_._peg_._1468.
- ATP + N-Pantothenoylcysteine ⇌ ADP + H+ + (R)-4'-Phosphopantothenoyl-L-cysteine in the cytosol. ATP:pantothenate 4'-phosphotransferase (EC 2.7.1.33), encoded by 2042040_._3_._peg_._628.
- H+ + (R)-4'-Phosphopantothenoyl-L-cysteine → CO2 + Phosphopantetheine in the cytosol. N-[(R)-4'-Phosphopantothenoyl]-L-cysteine carboxy-lyase (EC 4.1.1.36), encoded by 2042040_._3_._peg_._1468 and 2042040_._3_._peg_._1468.
- ATP + Phosphopantetheine ⇌ PPi + Dephospho-CoA in the cytosol. ATP:pantetheine-4'-phosphate adenylyltransferase (EC 2.7.7.3), encoded by 2042040_._3_._peg_._442.
- ATP + Dephospho-CoA → ADP + CoA + H+ in the cytosol. ATP:dephospho-CoA 3'-phosphotransferase (EC 2.7.1.24), encoded by 2042040_._3_._peg_._1792.
- ATP + Pantetheine ⇌ ADP + H+ + Phosphopantetheine in the cytosol. ATP:pantothenate 4'-phosphotransferase (EC 2.7.1.33, 2.7.1.34), encoded by 2042040_._3_._peg_._628.
- 2 H+ + Phosphopantetheine + apo-ACP → H2O + ACP in the cytosol. [Acyl-carrier-protein] 4'-pantetheine-phosphohydrolase (EC 3.1.4.14), no gene assigned.
- ATP + L-Cysteine + 4-phosphopantothenate → PPi + AMP + 2 H+ + (R)-4'-Phosphopantothenoyl-L-cysteine in the cytosol. (R)-4'-Phosphopantothenate:L-cysteine ligase (EC 6.3.2.5, 6.3.2.51), encoded by 2042040_._3_._peg_._1468.
- NADP + Pantoate ⇌ NADPH + H+ + 2-Dehydropantoate in the cytosol. (R)-Pantoate:NADP+ 2-oxidoreductase (EC 1.1.1.169), encoded by (2042040_._3_._peg_._1492 or 2042040_._3_._peg_._1496 or 2042040_._3_._peg_._2078 or 2042040_._3_._peg_._2079 or 2042040_._3_._peg_._2141 or 2042040_._3_._peg_._2142) or (2042040_._3_._peg_._1492 or 2042040_._3_._peg_._1496 or 2042040_._3_._peg_._2078 or 2042040_._3_._peg_._2079 or 2042040_._3_._peg_._2141 or 2042040_._3_._peg_._2142).
- H2O + 3-Methyl-2-oxobutanoate + 5-10-Methylenetetrahydrofolate ⇌ Tetrahydrofolate + 2-Dehydropantoate in the cytosol. 5,10-Methylenetetrahydrofolate:3-methyl-2-oxobutanoate hydroxymethyltransferase (EC 2.1.2.11), encoded by 2042040_._3_._peg_._552.

Genes: 2042040_._3_._peg_._1468, 2042040_._3_._peg_._1792, 2042040_._3_._peg_._442, 2042040_._3_._peg_._628, 2042040_._3_._peg_._1492, 2042040_._3_._peg_._1496, 2042040_._3_._peg_._2078, 2042040_._3_._peg_._2079, 2042040_._3_._peg_._2141, 2042040_._3_._peg_._2142, 2042040_._3_._peg_._552

Subsystem: Pantothenate and CoA biosynthesis